# Citrate cycle (TCA cycle) - Chlamydia trachomatis E/SotonE4
KEGG pathway ctre00020
Organism: Chlamydia trachomatis E/SotonE4 (Prokaryotes > Bacteria > Chlamydiota > Chlamydia)
Projected from a reference pathway through KEGG orthologs, so not all of it need apply to this organism.
Class: Metabolism > Carbohydrate metabolism

## Citrate cycle, second carbon oxidation, 2-oxoglutarate => oxaloacetate (module M00011, complete in this genome)
1. 2-Oxoglutarate + Enzyme N6-(lipoyl)lysine => [Dihydrolipoyllysine-residue succinyltransferase] S-succinyldihydrolipoyllysine. 2-Oxoglutarate + Thiamin diphosphate <=> 3-Carboxy-1-hydroxypropyl-ThPP + CO2 (R00621, EC 1.2.4.2). Catalysed by 2-oxoglutarate dehydrogenase E1 component: SOTONE4_00057. Then: 3-Carboxy-1-hydroxypropyl-ThPP + Enzyme N6-(lipoyl)lysine <=> [Dihydrolipoyllysine-residue succinyltransferase] S-succinyldihydrolipoyllysine + Thiamin diphosphate (R03316, EC 1.2.4.2). Catalysed by 2-oxoglutarate dehydrogenase E1 component: SOTONE4_00057. Alternatively: 2-Oxoglutarate + Enzyme N6-(lipoyl)lysine <=> [Dihydrolipoyllysine-residue succinyltransferase] S-succinyldihydrolipoyllysine + CO2 (R01700, EC 1.2.4.2). Catalysed by 2-oxoglutarate dehydrogenase E1 component: SOTONE4_00057.
2. [Dihydrolipoyllysine-residue succinyltransferase] S-succinyldihydrolipoyllysine <=> Succinyl-CoA + Enzyme N6-(dihydrolipoyl)lysine. Succinyl-CoA + Enzyme N6-(dihydrolipoyl)lysine <=> CoA + [Dihydrolipoyllysine-residue succinyltransferase] S-succinyldihydrolipoyllysine (R02570, EC 2.3.1.61). Catalysed by 2-oxoglutarate dehydrogenase E2 component (dihydrolipoamide succinyltransferase): SOTONE4_00058, SOTONE4_00420.
3. Enzyme N6-(dihydrolipoyl)lysine <=> Enzyme N6-(lipoyl)lysine. Enzyme N6-(dihydrolipoyl)lysine + NAD+ <=> Enzyme N6-(lipoyl)lysine + NADH + H+ (R07618, EC 1.8.1.4). Catalysed by dihydrolipoyl dehydrogenase: SOTONE4_00589.
4. Succinyl-CoA <=> Succinate. ATP + Succinate + CoA <=> ADP + Orthophosphate + Succinyl-CoA (R00405, EC 6.2.1.5). Catalysed by succinyl-CoA synthetase alpha subunit: SOTONE4_00878; succinyl-CoA synthetase beta subunit: SOTONE4_00877.
5. Succinate <=> Fumarate. Quinone + Succinate <=> Hydroquinone + Fumarate (R02164, EC 1.3.5.1). Catalysed by succinate dehydrogenase flavoprotein subunit: SOTONE4_00624; succinate dehydrogenase iron-sulfur subunit: SOTONE4_00623; succinate dehydrogenase cytochrome b subunit: SOTONE4_00626.
6. Fumarate <=> (S)-Malate. (S)-Malate <=> Fumarate + H2O (R01082, EC 4.2.1.2). Catalysed by fumarate hydratase, class II: SOTONE4_00914.
7. (S)-Malate <=> Oxaloacetate. (S)-Malate + NAD+ <=> Oxaloacetate + NADH + H+ (R00342, EC 1.1.1.37). Catalysed by malate dehydrogenase: SOTONE4_00395.

## Pyruvate oxidation, pyruvate => acetyl-CoA (module M00307, complete in this genome)
1. Pyruvate + Thiamin diphosphate => 2-(alpha-Hydroxyethyl)thiamine diphosphate. Pyruvate + Thiamin diphosphate <=> 2-(alpha-Hydroxyethyl)thiamine diphosphate + CO2 (R00014, EC 1.2.4.1). Catalysed by pyruvate dehydrogenase E1 component subunit alpha: SOTONE4_00253; pyruvate dehydrogenase E1 component subunit beta: SOTONE4_00254.
2. 2-(alpha-Hydroxyethyl)thiamine diphosphate + Enzyme N6-(lipoyl)lysine <=> [Dihydrolipoyllysine-residue acetyltransferase] S-acetyldihydrolipoyllysine + Thiamin diphosphate (R03270, EC 1.2.4.1). Catalysed by pyruvate dehydrogenase E1 component subunit alpha: SOTONE4_00253; pyruvate dehydrogenase E1 component subunit beta: SOTONE4_00254.
3. [Dihydrolipoyllysine-residue acetyltransferase] S-acetyldihydrolipoyllysine <=> Acetyl-CoA + Enzyme N6-(dihydrolipoyl)lysine. Acetyl-CoA + Enzyme N6-(dihydrolipoyl)lysine <=> CoA + [Dihydrolipoyllysine-residue acetyltransferase] S-acetyldihydrolipoyllysine (R02569, EC 2.3.1.12). Catalysed by pyruvate dehydrogenase E2 component (dihydrolipoyllysine-residue acetyltransferase): SOTONE4_00255.
* Alternative to steps 1-3: Pyruvate => Acetyl-CoA. Pyruvate + CoA + NAD+ <=> Acetyl-CoA + CO2 + NADH + H+ (R00209, EC 1.2.1.104). Catalysed by pyruvate dehydrogenase E1 component subunit alpha: SOTONE4_00253; pyruvate dehydrogenase E1 component subunit beta: SOTONE4_00254; dihydrolipoyl dehydrogenase: SOTONE4_00589; pyruvate dehydrogenase E2 component (dihydrolipoyllysine-residue acetyltransferase): SOTONE4_00255.
4. Enzyme N6-(dihydrolipoyl)lysine <=> Enzyme N6-(lipoyl)lysine. Reaction R07618 (SOTONE4_00589), as in step 3 of module M00011.

## Further reactions
* Oxaloacetate => Phosphoenolpyruvate. GTP + Oxaloacetate <=> GDP + Phosphoenolpyruvate + CO2 (R00431, EC 4.1.1.32). Catalysed by phosphoenolpyruvate carboxykinase (GTP): SOTONE4_00754.
* Oxaloacetate => Phosphoenolpyruvate. ITP + Oxaloacetate <=> IDP + Phosphoenolpyruvate + CO2 (R00726, EC 4.1.1.32). Catalysed by phosphoenolpyruvate carboxykinase (GTP): SOTONE4_00754.

## Modules complete in this genome
* Citrate cycle, second carbon oxidation, 2-oxoglutarate => oxaloacetate (M00011)
* Pyruvate oxidation, pyruvate => acetyl-CoA (M00307)
